Murein Recycling in an organism or community that the file does not name
Subsystem of SRR9205709.asm1 (Gibbons-Lab/2021_microbiome_course_data), a genome-scale metabolic model of an organism or community that the file does not name. It holds 35 reactions and 17 genes.
The model file names no subsystems; reactions are grouped by the subsystem or pathway that their identifiers have in BiGG, VMH, KEGG or MetaCyc, so a group may be only a fragment of its pathway.

1. D-alanine-D-alanine dipeptidase (ALAALAD), EC 3.4.13.22
   D-Alanyl-D-alanine + H2O -> 2 D-Alanine  (cytosol)
   Genes: k141_62_218
   Rhea 20661, 20662; KEGG R07651; MetaNetX MNXR95675

2. L-alanyl-gamma-glutamate epimerase (ALAGLUE), EC 5.1.1.20
   L-alanine-D-glutamate <-> L-alanine-L-glutamate  (cytosol)
   Rhea 28394, 28395; KEGG R10938; MetaNetX MNXR95690

3. L-alanyl-gamma-L-glutamate peptidase (LALGP), EC 3.4.13.18
   L-alanine-L-glutamate + H2O -> L-Alanine + L-Glutamate  (cytosol)
   Genes: k141_57_131 or k141_91_120
   Rhea 29335, 29336; MetaNetX MNXR101011

4. Murein D,D-endopeptidase (murein3px4p) (periplasm) (MDDEP2pp)
   H2O + Two disacharide linked murein units, tripeptide crosslinked tetrapeptide (A2pm->D-ala) (middle of chain) -> Two linked disacharide tetrapeptide and tripeptide murein units (uncrosslinked, middle of chain)  (periplasm)
   Genes: k141_44_55 or k141_57_148 or k141_90_95
   MetaNetX MNXR101435

5. Murein lytic transglycosylase (murein4p3p) (periplasm) (MLTGY2pp)
   Two linked disacharide tetrapeptide and tripeptide murein units (uncrosslinked, middle of chain) -> N-Acetyl-D-glucosamine(anhydrous)N-Acetylmuramyl-tripeptide + N-Acetyl-D-glucosamine(anhydrous)N-Acetylmuramyl-tetrapeptide  (periplasm)
   Genes: k141_114_84 or k141_40_59 or k141_57_145
   MetaNetX MNXR143246

6. N-Acetyl-D-glucosamine(anhydrous)N-Acetylmuramyl-tripeptide amidase (periplasm) (AGM3PApp)
   N-Acetyl-D-glucosamine(anhydrous)N-Acetylmuramyl-tripeptide + H2O -> L-alanine-D-glutamate-meso-2,6-diaminoheptanedioate + N-Acetyl-D-glucosamine(anhydrous)N-Acetylmuramic acid  (periplasm)
   Genes: k141_98_183
   MetaNetX MNXR95543

7. GlcNAc-anhMurNAc transport in via proton symport (periplasm) (AGMt2pp)
   N-Acetyl-D-glucosamine(anhydrous)N-Acetylmuramic acid [periplasm] + H+ [periplasm] -> N-Acetyl-D-glucosamine(anhydrous)N-Acetylmuramic acid [cytosol] + H+ [cytosol]
   Genes: k141_62_132
   MetaNetX MNXR95555

8. N-Acetyl-D-glucosamine(anhydrous)N-Acetylmuramyl beta -1,4-N-acetylglucosaminidase (AGMH)
   N-Acetyl-D-glucosamine(anhydrous)N-Acetylmuramic acid + H2O -> N-Acetyl-D-glucosamine + 1,6-anhydrous-N-Acetylmuramate  (cytosol)
   Genes: k141_119_21 or k141_62_84
   MetaNetX MNXR95550

9. N-acetylglucosamine kinase (ACGAMK), EC 2.7.1.59
   N-Acetyl-D-glucosamine + ATP -> N-Acetyl-D-glucosamine 6-phosphate + ADP + H+  (cytosol)
   Rhea 17417, 17418; KEGG R01201; MetaNetX MNXR95249

10. 1,6-anhydrous-N-Acetylmuramate kinase (ANHMK)
   1,6-anhydrous-N-Acetylmuramate + ATP + H2O -> N-acetylmuramate 6-phosphate + ADP + H+  (cytosol)
   MetaNetX MNXR95840

11. GlcNAc-anhMurNAc tripeptide transport in via proton symport (periplasm) (AGM3Pt2pp)
   N-Acetyl-D-glucosamine(anhydrous)N-Acetylmuramyl-tripeptide [periplasm] + H+ [periplasm] -> N-Acetyl-D-glucosamine(anhydrous)N-Acetylmuramyl-tripeptide [cytosol] + H+ [cytosol]
   Genes: k141_62_132
   MetaNetX MNXR95545

12. N-Acetyl-D-glucosamine(anhydrous)N-Acetylmuramyl-tripeptide amidase (AGM3PA)
   N-Acetyl-D-glucosamine(anhydrous)N-Acetylmuramyl-tripeptide + H2O -> L-alanine-D-glutamate-meso-2,6-diaminoheptanedioate + N-Acetyl-D-glucosamine(anhydrous)N-Acetylmuramic acid  (cytosol)
   Genes: k141_98_183
   MetaNetX MNXR95543

13. UDP-N-acetylmuramate:L-alanyl-gamma-D-glutamyl-meso-diaminopimelate ligase (UM3PL)
   L-alanine-D-glutamate-meso-2,6-diaminoheptanedioate + ATP + UDP-N-acetylmuramate -> ADP + H+ + Phosphate + UDP-N-acetylmuramoyl-L-alanyl-D-gamma-glutamyl-meso-2,6-diaminopimelate  (cytosol)
   Genes: k141_14_27
   MetaNetX MNXR143440

14. N-Acetyl-D-glucosamine(anhydrous)N-Acetylmuramyl-tripeptide beta -1,4-N-acetylglucosaminidase (AGM3PH)
   N-Acetyl-D-glucosamine(anhydrous)N-Acetylmuramyl-tripeptide + H2O -> N-Acetyl-D-glucosamine + 1,6-anhydrous-N-Acetylmuramyl-tripeptide  (cytosol)
   Genes: k141_119_21 or k141_62_84
   MetaNetX MNXR95544

15. Anhydrous-N-Acetylmuramyl-tripeptide amidase (AM3PA)
   1,6-anhydrous-N-Acetylmuramyl-tripeptide + H2O -> L-alanine-D-glutamate-meso-2,6-diaminoheptanedioate + 1,6-anhydrous-N-Acetylmuramate  (cytosol)
   Genes: k141_98_183
   MetaNetX MNXR95792

16. N-Acetyl-D-glucosamine(anhydrous)N-Acetylmuramyl-tetrapeptide amidase (periplasm) (AGM4PApp)
   N-Acetyl-D-glucosamine(anhydrous)N-Acetylmuramyl-tetrapeptide + H2O -> L-alanine-D-glutamate-meso-2,6-diaminoheptanedioate-D-alanine + N-Acetyl-D-glucosamine(anhydrous)N-Acetylmuramic acid  (periplasm)
   Genes: k141_98_183
   MetaNetX MNXR95546

17. Tetrapeptide L,D-carboxypeptidase (periplasm) (4PCPpp)
   L-alanine-D-glutamate-meso-2,6-diaminoheptanedioate-D-alanine + H2O -> L-alanine-D-glutamate-meso-2,6-diaminoheptanedioate + D-Alanine  (periplasm)
   Genes: k141_44_55
   MetaNetX MNXR95049

18. N-Acetyl-D-glucosamine(anhydrous)N-Acetylmuramyl-tetrapeptide L,D-carboxypeptidase (periplasmic) (AGM4PCPpp)
   N-Acetyl-D-glucosamine(anhydrous)N-Acetylmuramyl-tetrapeptide + H2O -> D-Alanine + N-Acetyl-D-glucosamine(anhydrous)N-Acetylmuramyl-tripeptide  (periplasm)
   Genes: k141_44_55
   MetaNetX MNXR95547

19. GlcNAc-anhMurNAc tetrapeptide transport in via proton symport (periplasm) (AGM4Pt2pp)
   N-Acetyl-D-glucosamine(anhydrous)N-Acetylmuramyl-tetrapeptide [periplasm] + H+ [periplasm] -> N-Acetyl-D-glucosamine(anhydrous)N-Acetylmuramyl-tetrapeptide [cytosol] + H+ [cytosol]
   Genes: k141_62_132
   MetaNetX MNXR95549

20. N-Acetyl-D-glucosamine(anhydrous)N-Acetylmuramyl-tetrapeptide amidase (AGM4PA)
   N-Acetyl-D-glucosamine(anhydrous)N-Acetylmuramyl-tetrapeptide + H2O -> L-alanine-D-glutamate-meso-2,6-diaminoheptanedioate-D-alanine + N-Acetyl-D-glucosamine(anhydrous)N-Acetylmuramic acid  (cytosol)
   Genes: k141_98_183
   MetaNetX MNXR95546

21. Tetrapeptide L,D-carboxypeptidase (4PCP)
   L-alanine-D-glutamate-meso-2,6-diaminoheptanedioate-D-alanine + H2O -> L-alanine-D-glutamate-meso-2,6-diaminoheptanedioate + D-Alanine  (cytosol)
   Genes: k141_4_74
   MetaNetX MNXR95049

22. UDP-N-acetylmuramate:L-alanyl-gamma-D-glutamyl-meso-diaminopimelate-D-alanine ligase (UM4PL)
   L-alanine-D-glutamate-meso-2,6-diaminoheptanedioate-D-alanine + ATP + UDP-N-acetylmuramate -> ADP + H+ + Phosphate + UDP-N-acetylmuramoyl-L-alanyl-D-gamma-glutamyl-meso-2,6-diaminopimelate-D-alanine  (cytosol)
   Genes: k141_14_27
   MetaNetX MNXR143441

23. UDP-N-acetylmuramoyl-L-alanyl-D-gamma-glutamyl-meso-2,6-diaminopimelate-D-alanine L,D-carboxypeptidase (UM4PCP)
   H2O + UDP-N-acetylmuramoyl-L-alanyl-D-gamma-glutamyl-meso-2,6-diaminopimelate-D-alanine -> D-Alanine + UDP-N-acetylmuramoyl-L-alanyl-D-gamma-glutamyl-meso-2,6-diaminopimelate  (cytosol)
   Genes: k141_4_74
   MetaNetX MNXR105116

24. N-Acetyl-D-glucosamine(anhydrous)N-Acetylmuramyl-tetrapeptide L,D-carboxypeptidase (AGM4PCP)
   N-Acetyl-D-glucosamine(anhydrous)N-Acetylmuramyl-tetrapeptide + H2O -> D-Alanine + N-Acetyl-D-glucosamine(anhydrous)N-Acetylmuramyl-tripeptide  (cytosol)
   Genes: k141_4_74
   MetaNetX MNXR95547

25. N-Acetyl-D-glucosamine(anhydrous)N-Acetylmuramyl-tetrapeptide beta -1,4-N-acetylglucosaminidase (AGM4PH)
   N-Acetyl-D-glucosamine(anhydrous)N-Acetylmuramyl-tetrapeptide + H2O -> N-Acetyl-D-glucosamine + 1,6-anhydrous-N-Acetylmuramyl-tetrapeptide  (cytosol)
   Genes: k141_119_21 or k141_62_84
   MetaNetX MNXR95548

26. Anhydrous-N-Acetylmuramyl-tetrapeptide amidase (AM4PA)
   1,6-anhydrous-N-Acetylmuramyl-tetrapeptide + H2O -> L-alanine-D-glutamate-meso-2,6-diaminoheptanedioate-D-alanine + 1,6-anhydrous-N-Acetylmuramate  (cytosol)
   Genes: k141_98_183
   MetaNetX MNXR95793

27. Anhydrous-N-Acetylmuramyl-tetrapeptide L,D-carboxypeptidase (AM4PCP)
   1,6-anhydrous-N-Acetylmuramyl-tetrapeptide + H2O -> D-Alanine + 1,6-anhydrous-N-Acetylmuramyl-tripeptide  (cytosol)
   Genes: k141_4_74
   MetaNetX MNXR95794

28. Murein D,D-endopeptidase (murein5px4p) (periplasm) (MDDEP3pp)
   H2O + Two disacharide linked murein units, pentapeptide crosslinked tetrapeptide (A2pm->D-ala) (middle of chain) -> Two linked disacharide pentapeptide and tetrapeptide murein units (uncrosslinked, middle of chain)  (periplasm)
   Genes: k141_44_55 or k141_57_148 or k141_90_95
   MetaNetX MNXR101436

29. Murein D,D-endopeptidase (murein4px4px4p) (periplasm) (MDDEP4pp)
   H2O + Three disacharide linked murein units (tetrapeptide crosslinked tetrapeptide (A2pm->D-ala) & tetrapeptide corsslinked tetrapeptide (A2pm->D-ala)) (middle of chain) -> Three disacharide linked murein units (tetrapeptide crosslinked tetrapeptide (A2pm->D-ala), one uncrosslinked tetrapaptide) (middle of chain)  (periplasm)
   Genes: k141_44_55 or k141_57_148 or k141_90_95
   MetaNetX MNXR143211

30. Murein lytic transglycosylase (murein4px4p4p) (periplasm) (MLTGY4pp)
   Three disacharide linked murein units (tetrapeptide crosslinked tetrapeptide (A2pm->D-ala), one uncrosslinked tetrapaptide) (middle of chain) -> N-Acetyl-D-glucosamine(anhydrous)N-Acetylmuramyl-tetrapeptide + Two disacharide linked murein units, tetrapeptide corsslinked tetrapeptide (A2pm->D-ala) (middle of chain)  (periplasm)
   Genes: k141_114_84 or k141_40_59 or k141_57_145
   MetaNetX MNXR143248

31. Murein D,D-endopeptidase (murein4px4p) (periplasm) (MDDEP1pp)
   H2O + Two disacharide linked murein units, tetrapeptide corsslinked tetrapeptide (A2pm->D-ala) (middle of chain) -> Two linked disacharide tetrapeptide murein units (uncrosslinked, middle of chain)  (periplasm)
   Genes: k141_44_55 or k141_57_148 or k141_90_95
   MetaNetX MNXR143210

32. Murein lytic transglycosylase (murein4p4p) (periplasm) (MLTGY1pp)
   Two linked disacharide tetrapeptide murein units (uncrosslinked, middle of chain) -> 2 N-Acetyl-D-glucosamine(anhydrous)N-Acetylmuramyl-tetrapeptide  (periplasm)
   Genes: k141_114_84 or k141_40_59 or k141_57_145
   MetaNetX MNXR143245

33. Murein L,D-endopeptidase (murein3px3p) (periplasm) (MLDEP1pp)
   H2O + Two disacharide linked murein units, tripeptide crosslinked tripeptide (A2pm->A2pm) (middle of chain) -> Two linked disacharide tripeptide murein units (uncrosslinked, middle of chain)  (periplasm)
   Genes: k141_57_148 or k141_62_39 or k141_81_76
   MetaNetX MNXR143242

34. Murein lytic transglycosylase (murein3p3p) (periplasm) (MLTGY3pp)
   Two linked disacharide tripeptide murein units (uncrosslinked, middle of chain) -> 2 N-Acetyl-D-glucosamine(anhydrous)N-Acetylmuramyl-tripeptide  (periplasm)
   Genes: k141_114_84 or k141_40_59 or k141_57_145
   MetaNetX MNXR143247

35. Murein L,D-endopeptidase (murein5px3p) (periplasm) (MLDEP2pp)
   H2O + Two disacharide linked murein units, pentapeptide corsslinked tripeptide (A2pm->A2pm) (middle of chain) -> Two linked disacharide pentapeptide and tripeptide murein units (uncrosslinked, middle of chain)  (periplasm)
   Genes: k141_57_148 or k141_62_39 or k141_81_76
   MetaNetX MNXR143243

Genes: k141_4_74, k141_44_55, k141_98_183, k141_119_21, k141_62_84, k141_62_132, k141_62_218, k141_57_131, k141_91_120, k141_57_148, k141_90_95, k141_62_39, k141_81_76, k141_114_84, k141_40_59, k141_57_145, k141_14_27